One subsystem of GCF_000154205.1_ASM15420v1_genomic (zimmmermann-kogadeeva-group/GEMsembler), a genome-scale metabolic model of an organism or community that the file does not name: 16 reactions and 22 genes.

- H2O + CELB → 2 beta-D-Glucose in the cytosol. cellobiose glucohydrolase (EC 3.2.1.21), encoded by NZ_DS362220.1_41623_39449 or NZ_DS362223.1_67013_69217 or NZ_DS362232.1_66223_64130 or NZ_DS362233.1_73623_71461 or NZ_DS362239.1_136662_134482 or NZ_DS362239.1_1971_1 or NZ_DS362239.1_4354_2186 or NZ_DS362239.1_10263_7993 or NZ_DS362241.1_151371_149257 or NZ_DS362247.1_162725_160542 or NZ_DS362247.1_78846_76702 or NZ_DS362248.1_287189_289378 or NZ_DS362248.1_228541_226328 or NZ_DS362248.1_63760_65928 or NZ_DS362248.1_209389_207245 or NZ_DS362248.1_283086_285365 or NZ_DS362248.1_71045_73336 or NZ_DS362248.1_280930_282909 or NZ_DS362249.1_313044_310948 or NZ_DS362249.1_441661_443925.
- H2O + CELB → 2 D-Glucose in the cytosol. cellobiose glucohydrolase (EC 3.2.1.21), encoded by NZ_DS362220.1_41623_39449 or NZ_DS362223.1_67013_69217 or NZ_DS362232.1_66223_64130 or NZ_DS362233.1_73623_71461 or NZ_DS362239.1_136662_134482 or NZ_DS362239.1_1971_1 or NZ_DS362239.1_4354_2186 or NZ_DS362239.1_10263_7993 or NZ_DS362241.1_151371_149257 or NZ_DS362247.1_162725_160542 or NZ_DS362247.1_78846_76702 or NZ_DS362248.1_287189_289378 or NZ_DS362248.1_228541_226328 or NZ_DS362248.1_63760_65928 or NZ_DS362248.1_209389_207245 or NZ_DS362248.1_283086_285365 or NZ_DS362248.1_71045_73336 or NZ_DS362248.1_280930_282909 or NZ_DS362249.1_313044_310948 or NZ_DS362249.1_441661_443925.
- H2O + alpha-Methyl-D-glucoside ⇌ D-Glucose + Methanol in the cytosol. beta-glucosidase (methyl-alpha-D-glucoside) (EC 3.2.1.21), encoded by NZ_DS362220.1_41623_39449 or NZ_DS362223.1_67013_69217 or NZ_DS362232.1_66223_64130 or NZ_DS362233.1_73623_71461 or NZ_DS362239.1_136662_134482 or NZ_DS362239.1_1971_1 or NZ_DS362239.1_4354_2186 or NZ_DS362239.1_10263_7993 or NZ_DS362241.1_151371_149257 or NZ_DS362247.1_162725_160542 or NZ_DS362247.1_78846_76702 or NZ_DS362248.1_287189_289378 or NZ_DS362248.1_228541_226328 or NZ_DS362248.1_63760_65928 or NZ_DS362248.1_209389_207245 or NZ_DS362248.1_283086_285365 or NZ_DS362248.1_71045_73336 or NZ_DS362248.1_280930_282909 or NZ_DS362249.1_313044_310948 or NZ_DS362249.1_441661_443925.
- H2O + beta-Methylglucoside ⇌ D-Glucose + Methanol in the cytosol. beta-glucosidase (EC 3.2.1.21), encoded by NZ_DS362220.1_41623_39449 or NZ_DS362223.1_67013_69217 or NZ_DS362232.1_66223_64130 or NZ_DS362233.1_73623_71461 or NZ_DS362239.1_136662_134482 or NZ_DS362239.1_1971_1 or NZ_DS362239.1_4354_2186 or NZ_DS362239.1_10263_7993 or NZ_DS362241.1_151371_149257 or NZ_DS362247.1_162725_160542 or NZ_DS362247.1_78846_76702 or NZ_DS362248.1_287189_289378 or NZ_DS362248.1_228541_226328 or NZ_DS362248.1_63760_65928 or NZ_DS362248.1_209389_207245 or NZ_DS362248.1_283086_285365 or NZ_DS362248.1_71045_73336 or NZ_DS362248.1_280930_282909 or NZ_DS362249.1_313044_310948 or NZ_DS362249.1_441661_443925.
- H2O + beta-D-Glucosyl-2-coumarinate → D-Glucose + 2-Coumarinate in the cytosol. beta-D-Glucosyl-2-coumarinate glucohydrolase (EC 3.2.1.21), encoded by NZ_DS362220.1_41623_39449 or NZ_DS362223.1_67013_69217 or NZ_DS362232.1_66223_64130 or NZ_DS362233.1_73623_71461 or NZ_DS362239.1_136662_134482 or NZ_DS362239.1_1971_1 or NZ_DS362239.1_4354_2186 or NZ_DS362239.1_10263_7993 or NZ_DS362241.1_151371_149257 or NZ_DS362247.1_162725_160542 or NZ_DS362247.1_78846_76702 or NZ_DS362248.1_287189_289378 or NZ_DS362248.1_228541_226328 or NZ_DS362248.1_63760_65928 or NZ_DS362248.1_209389_207245 or NZ_DS362248.1_283086_285365 or NZ_DS362248.1_71045_73336 or NZ_DS362248.1_280930_282909 or NZ_DS362249.1_313044_310948 or NZ_DS362249.1_441661_443925.
- H2O + D-Glucoside → D-Glucose + ROH in the cytosol. D-Glucoside glucohydrolase (EC 3.2.1.21), encoded by NZ_DS362220.1_41623_39449 or NZ_DS362223.1_67013_69217 or NZ_DS362232.1_66223_64130 or NZ_DS362233.1_73623_71461 or NZ_DS362239.1_136662_134482 or NZ_DS362239.1_1971_1 or NZ_DS362239.1_4354_2186 or NZ_DS362239.1_10263_7993 or NZ_DS362241.1_151371_149257 or NZ_DS362247.1_162725_160542 or NZ_DS362247.1_78846_76702 or NZ_DS362248.1_287189_289378 or NZ_DS362248.1_228541_226328 or NZ_DS362248.1_63760_65928 or NZ_DS362248.1_209389_207245 or NZ_DS362248.1_283086_285365 or NZ_DS362248.1_71045_73336 or NZ_DS362248.1_280930_282909 or NZ_DS362249.1_313044_310948 or NZ_DS362249.1_441661_443925.
- H2O + Cyanoglycoside → D-Glucose + Cyanohydrin in the cytosol. Cyanoglycoside glucohydrolase (EC 3.2.1.21), encoded by NZ_DS362220.1_41623_39449 or NZ_DS362223.1_67013_69217 or NZ_DS362232.1_66223_64130 or NZ_DS362233.1_73623_71461 or NZ_DS362239.1_136662_134482 or NZ_DS362239.1_1971_1 or NZ_DS362239.1_4354_2186 or NZ_DS362239.1_10263_7993 or NZ_DS362241.1_151371_149257 or NZ_DS362247.1_162725_160542 or NZ_DS362247.1_78846_76702 or NZ_DS362248.1_287189_289378 or NZ_DS362248.1_228541_226328 or NZ_DS362248.1_63760_65928 or NZ_DS362248.1_209389_207245 or NZ_DS362248.1_283086_285365 or NZ_DS362248.1_71045_73336 or NZ_DS362248.1_280930_282909 or NZ_DS362249.1_313044_310948 or NZ_DS362249.1_441661_443925.
- H2O + beta-Cellobiose → 2 beta-D-Glucose in the cytosol. cellobiose glucohydrolase (EC 3.2.1.21), encoded by NZ_DS362220.1_41623_39449 or NZ_DS362223.1_67013_69217 or NZ_DS362232.1_66223_64130 or NZ_DS362233.1_73623_71461 or NZ_DS362239.1_136662_134482 or NZ_DS362239.1_1971_1 or NZ_DS362239.1_4354_2186 or NZ_DS362239.1_10263_7993 or NZ_DS362241.1_151371_149257 or NZ_DS362247.1_162725_160542 or NZ_DS362247.1_78846_76702 or NZ_DS362248.1_287189_289378 or NZ_DS362248.1_228541_226328 or NZ_DS362248.1_63760_65928 or NZ_DS362248.1_209389_207245 or NZ_DS362248.1_283086_285365 or NZ_DS362248.1_71045_73336 or NZ_DS362248.1_280930_282909 or NZ_DS362249.1_313044_310948 or NZ_DS362249.1_441661_443925.
- H2O + alpha-Cellobiose → 2 ALPHA-D-GLUCOSE in the cytosol. cellobiose glucohydrolase (EC 3.2.1.21), encoded by NZ_DS362220.1_41623_39449 or NZ_DS362223.1_67013_69217 or NZ_DS362232.1_66223_64130 or NZ_DS362233.1_73623_71461 or NZ_DS362239.1_136662_134482 or NZ_DS362239.1_1971_1 or NZ_DS362239.1_4354_2186 or NZ_DS362239.1_10263_7993 or NZ_DS362241.1_151371_149257 or NZ_DS362247.1_162725_160542 or NZ_DS362247.1_78846_76702 or NZ_DS362248.1_287189_289378 or NZ_DS362248.1_228541_226328 or NZ_DS362248.1_63760_65928 or NZ_DS362248.1_209389_207245 or NZ_DS362248.1_283086_285365 or NZ_DS362248.1_71045_73336 or NZ_DS362248.1_280930_282909 or NZ_DS362249.1_313044_310948 or NZ_DS362249.1_441661_443925.
- H2O + Cyanoglycoside → beta-D-Glucose + Cyanohydrin in the cytosol. Cyanoglycoside glucohydrolase (EC 3.2.1.21), encoded by NZ_DS362220.1_41623_39449 or NZ_DS362223.1_67013_69217 or NZ_DS362232.1_66223_64130 or NZ_DS362233.1_73623_71461 or NZ_DS362239.1_136662_134482 or NZ_DS362239.1_1971_1 or NZ_DS362239.1_4354_2186 or NZ_DS362239.1_10263_7993 or NZ_DS362241.1_151371_149257 or NZ_DS362247.1_162725_160542 or NZ_DS362247.1_78846_76702 or NZ_DS362248.1_287189_289378 or NZ_DS362248.1_228541_226328 or NZ_DS362248.1_63760_65928 or NZ_DS362248.1_209389_207245 or NZ_DS362248.1_283086_285365 or NZ_DS362248.1_71045_73336 or NZ_DS362248.1_280930_282909 or NZ_DS362249.1_313044_310948 or NZ_DS362249.1_441661_443925.
- H2O + Cyanoglycoside → Cyanohydrin + ALPHA-D-GLUCOSE in the cytosol. Cyanoglycoside glucohydrolase (EC 3.2.1.21), encoded by NZ_DS362220.1_41623_39449 or NZ_DS362223.1_67013_69217 or NZ_DS362232.1_66223_64130 or NZ_DS362233.1_73623_71461 or NZ_DS362239.1_136662_134482 or NZ_DS362239.1_1971_1 or NZ_DS362239.1_4354_2186 or NZ_DS362239.1_10263_7993 or NZ_DS362241.1_151371_149257 or NZ_DS362247.1_162725_160542 or NZ_DS362247.1_78846_76702 or NZ_DS362248.1_287189_289378 or NZ_DS362248.1_228541_226328 or NZ_DS362248.1_63760_65928 or NZ_DS362248.1_209389_207245 or NZ_DS362248.1_283086_285365 or NZ_DS362248.1_71045_73336 or NZ_DS362248.1_280930_282909 or NZ_DS362249.1_313044_310948 or NZ_DS362249.1_441661_443925.
- H2O + beta-D-Glucosyl-2-coumarinate → beta-D-Glucose + 2-Coumarinate in the cytosol. beta-D-Glucosyl-2-coumarinate glucohydrolase (EC 3.2.1.21), encoded by NZ_DS362220.1_41623_39449 or NZ_DS362223.1_67013_69217 or NZ_DS362232.1_66223_64130 or NZ_DS362233.1_73623_71461 or NZ_DS362239.1_136662_134482 or NZ_DS362239.1_1971_1 or NZ_DS362239.1_4354_2186 or NZ_DS362239.1_10263_7993 or NZ_DS362241.1_151371_149257 or NZ_DS362247.1_162725_160542 or NZ_DS362247.1_78846_76702 or NZ_DS362248.1_287189_289378 or NZ_DS362248.1_228541_226328 or NZ_DS362248.1_63760_65928 or NZ_DS362248.1_209389_207245 or NZ_DS362248.1_283086_285365 or NZ_DS362248.1_71045_73336 or NZ_DS362248.1_280930_282909 or NZ_DS362249.1_313044_310948 or NZ_DS362249.1_441661_443925.
- H2O + beta-D-Glucosyl-2-coumarinate → 2-Coumarinate + ALPHA-D-GLUCOSE in the cytosol. beta-D-Glucosyl-2-coumarinate glucohydrolase (EC 3.2.1.21), encoded by NZ_DS362220.1_41623_39449 or NZ_DS362223.1_67013_69217 or NZ_DS362232.1_66223_64130 or NZ_DS362233.1_73623_71461 or NZ_DS362239.1_136662_134482 or NZ_DS362239.1_1971_1 or NZ_DS362239.1_4354_2186 or NZ_DS362239.1_10263_7993 or NZ_DS362241.1_151371_149257 or NZ_DS362247.1_162725_160542 or NZ_DS362247.1_78846_76702 or NZ_DS362248.1_287189_289378 or NZ_DS362248.1_228541_226328 or NZ_DS362248.1_63760_65928 or NZ_DS362248.1_209389_207245 or NZ_DS362248.1_283086_285365 or NZ_DS362248.1_71045_73336 or NZ_DS362248.1_280930_282909 or NZ_DS362249.1_313044_310948 or NZ_DS362249.1_441661_443925.
- H2O + Cellulose → beta-D-Glucose in the cytosol. 1,4-beta-D-Glucan glucohydrolase (EC 3.2.1.21), encoded by NZ_DS362220.1_41623_39449 or NZ_DS362223.1_67013_69217 or NZ_DS362232.1_66223_64130 or NZ_DS362233.1_73623_71461 or NZ_DS362239.1_136662_134482 or NZ_DS362239.1_1971_1 or NZ_DS362239.1_4354_2186 or NZ_DS362239.1_10263_7993 or NZ_DS362241.1_151371_149257 or NZ_DS362247.1_162725_160542 or NZ_DS362247.1_78846_76702 or NZ_DS362248.1_287189_289378 or NZ_DS362248.1_228541_226328 or NZ_DS362248.1_63760_65928 or NZ_DS362248.1_209389_207245 or NZ_DS362248.1_283086_285365 or NZ_DS362248.1_71045_73336 or NZ_DS362248.1_280930_282909 or NZ_DS362249.1_313044_310948 or NZ_DS362249.1_441661_443925.
- H2O + 4 Cellulose → Cellotetraose in the extracellular space. Exo-cellulase (EC 3.2.1.4), encoded by NZ_DS362234.1_33244_32282 or NZ_DS362248.1_455956_454334.
- 499 H2O + Cellulose-e0 → 500 D-Glucose in the extracellular space. Extracellular cellulose degradation (EC 3.2.1.21), encoded by NZ_DS362220.1_41623_39449 or NZ_DS362223.1_67013_69217 or NZ_DS362232.1_66223_64130 or NZ_DS362233.1_73623_71461 or NZ_DS362239.1_136662_134482 or NZ_DS362239.1_1971_1 or NZ_DS362239.1_4354_2186 or NZ_DS362239.1_10263_7993 or NZ_DS362241.1_151371_149257 or NZ_DS362247.1_162725_160542 or NZ_DS362247.1_78846_76702 or NZ_DS362248.1_287189_289378 or NZ_DS362248.1_228541_226328 or NZ_DS362248.1_63760_65928 or NZ_DS362248.1_209389_207245 or NZ_DS362248.1_283086_285365 or NZ_DS362248.1_71045_73336 or NZ_DS362248.1_280930_282909 or NZ_DS362249.1_313044_310948 or NZ_DS362249.1_441661_443925.

Subsystem: cellulose degradation II (fungi)